Umetamodel (rlr2931/effective-tribble): Streptomycin biosynthesis
Organism: an organism or community that the file does not name
4 reactions.
The model file names no subsystems; reactions are grouped by the subsystem or pathway that their identifiers have in BiGG, VMH, KEGG or MetaCyc, so a group may be only a fragment of its pathway.

reaction | equation | compartment | EC | gene rule | PMID
dTTP:alpha-D-glucose-1-phosphate thymidylyltransferase | Glucose-1-phosphate + TTP <-> dTDPglucose + PPi | cytosol | 2.7.7.24 | - | -
dTDPglucose 4,6-hydro-lyase | dTDPglucose -> dTDP-4-oxo-6-deoxy-D-glucose + H2O | cytosol | 4.2.1.46 | - | -
dTDP-4-dehydro-6-deoxy-D-glucose 3,5-epimerase | dTDP-4-oxo-6-deoxy-D-glucose <-> dTDP-4-oxo-L-rhamnose | cytosol | 5.1.3.13 | - | -
dTDP-6-deoxy-L-mannose:NADP+ 4-oxidoreductase | dTDP-rhamnose + NADP <-> H+ + dTDP-4-oxo-L-rhamnose + NADPH | cytosol | 1.1.1.133 | - | -